Pathway: Nucleotide metabolism - Desulfoscipio gibsoniae
KEGG pathway dgi01232
Organism: Desulfoscipio gibsoniae (Prokaryotes > Bacteria > Clostridia > Desulfoscipio)
Derived from the reference map by orthology, which does not show that the pathway is active here.
Class: Pathway map

Guanine ribonucleotide biosynthesis, IMP => GDP,GTP (module M00050, complete in this genome):
1. IMP => Xanthosine 5'-phosphate. IMP + NAD+ + H2O <=> Xanthosine 5'-phosphate + NADH + H+ (R01130, EC 1.1.1.205). Catalysed by IMP dehydrogenase: Desgi_1901.
2. Xanthosine 5'-phosphate => GMP. ATP + Xanthosine 5'-phosphate + Ammonia <=> AMP + Diphosphate + GMP (R01230, EC 6.3.5.2). Catalysed by GMP synthase (glutamine-hydrolysing): Desgi_2505. Alternatively: ATP + Xanthosine 5'-phosphate + L-Glutamine + H2O <=> AMP + Diphosphate + GMP + L-Glutamate (R01231, EC 6.3.5.2). Catalysed by GMP synthase (glutamine-hydrolysing): Desgi_2505.
3. GMP <=> GDP. ATP + GMP <=> ADP + GDP (R00332, EC 2.7.4.8). Catalysed by guanylate kinase: Desgi_2997.
4. GDP <=> GTP. ATP + GDP <=> ADP + GTP (R00330, EC 2.7.4.6). Catalysed by nucleoside-diphosphate kinase: Desgi_0160.

Pyrimidine ribonucleotide biosynthesis, UMP => UDP/UTP,CDP/CTP (module M00052, complete in this genome):
1. UMP <=> UDP. ATP + UMP <=> ADP + UDP (R00158, EC 2.7.4.22). Catalysed by uridylate kinase: Desgi_1829.
2. UDP <=> UTP. ATP + UDP <=> ADP + UTP (R00156, EC 2.7.4.6). Catalysed by nucleoside-diphosphate kinase: Desgi_0160.
3. UTP => CTP. ATP + UTP + Ammonia <=> ADP + Orthophosphate + CTP (R00571, EC 6.3.4.2). Catalysed by CTP synthase: Desgi_4636. Alternatively: ATP + UTP + L-Glutamine + H2O <=> ADP + Orthophosphate + CTP + L-Glutamate (R00573, EC 6.3.4.2). Catalysed by CTP synthase: Desgi_4636.
4. CTP <=> CDP. ATP + CDP <=> ADP + CTP (R00570, EC 2.7.4.6). Catalysed by nucleoside-diphosphate kinase: Desgi_0160.

Adenine ribonucleotide biosynthesis, IMP => ADP,ATP (module M00049, complete in this genome):
1. IMP => N6-(1,2-Dicarboxyethyl)-AMP. GTP + IMP + L-Aspartate <=> GDP + Orthophosphate + N6-(1,2-Dicarboxyethyl)-AMP (R01135, EC 6.3.4.4). Catalysed by adenylosuccinate synthase: Desgi_4739.
2. N6-(1,2-Dicarboxyethyl)-AMP => AMP. N6-(1,2-Dicarboxyethyl)-AMP <=> Fumarate + AMP (R01083, EC 4.3.2.2). Catalysed by adenylosuccinate lyase: Desgi_2500.
3. AMP <=> ADP. ATP + AMP <=> 2 ADP (R00127, EC 2.7.4.3). Catalysed by adenylate kinase: Desgi_2013.
4. ADP <=> ATP. ATP + NDP <=> ADP + Nucleoside triphosphate (R00331, EC 2.7.4.6). Catalysed by nucleoside-diphosphate kinase: Desgi_0160.

Pyrimidine deoxyribonucleotide biosynthesis, UDP => dTTP (module M00938, partly present):
1. UDP <=> dUDP. Reaction R02018. No gene is listed for this step.
2. dUDP <=> dUTP. ATP + dUDP <=> ADP + dUTP (R02331, EC 2.7.4.6). Catalysed by nucleoside-diphosphate kinase: Desgi_0160.
3. dUTP => dUMP. dUTP + H2O <=> dUMP + Diphosphate (R02100, EC 3.6.1.23). Catalysed by dUTP diphosphatase: Desgi_1858.
4. dUMP => dTMP. 5,10-Methylenetetrahydrofolate + dUMP + NADPH + H+ <=> Tetrahydrofolate + dTMP + NADP+ (R06613, EC 2.1.1.148). Catalysed by thymidylate synthase (FAD): Desgi_0340.
5. dTMP => dTDP. ATP + dTMP <=> ADP + dTDP (R02094, EC 2.7.4.9). Catalysed by dTMP kinase: Desgi_0091.
6. dTDP <=> dTTP. ATP + dTDP <=> ADP + dTTP (R02093, EC 2.7.4.6). Catalysed by nucleoside-diphosphate kinase: Desgi_0160.

Adenine ribonucleotide degradation, AMP => Urate (module M00958, partly present):
1. AMP => IMP. Reaction R00181. No gene is listed for this step.
2. IMP => Inosine. IMP + H2O <=> Inosine + Orthophosphate (R01126, EC 3.1.3.5). Catalysed by 5'/3'-nucleotidase: Desgi_2002.
3. From the substrate of step 1: AMP => Adenosine. AMP + H2O <=> Adenosine + Orthophosphate (R00183, EC 3.1.3.5). Catalysed by 5'/3'-nucleotidase: Desgi_2002.
4. Adenosine => Inosine. Adenosine + H2O <=> Inosine + Ammonia (R01560, EC 3.5.4.4). Catalysed by purine-nucleoside/S-methyl-5'-thioadenosine phosphorylase / adenosine deaminase: Desgi_3627.
5. Inosine <=> Hypoxanthine. Inosine + Orthophosphate <=> Hypoxanthine + alpha-D-Ribose 1-phosphate (R01863, EC 2.4.2.1). Catalysed by purine-nucleoside/S-methyl-5'-thioadenosine phosphorylase / adenosine deaminase: Desgi_3627.
6. Hypoxanthine => Xanthine. Hypoxanthine + NAD+ + H2O <=> Xanthine + NADH + H+ (R01768, EC 1.17.1.4). Catalysed by xanthine dehydrogenase molybdenum-binding subunit: Desgi_3592; xanthine dehydrogenase YagS FAD-binding subunit: Desgi_0753.
7. Xanthine => Urate. Xanthine + NAD+ + H2O <=> Urate + NADH + H+ (R02103, EC 1.17.1.4). Catalysed by xanthine dehydrogenase molybdenum-binding subunit: Desgi_3592; xanthine dehydrogenase YagS FAD-binding subunit: Desgi_0753.

Deoxyribonucleotide biosynthesis, ADP/GDP/CDP/UDP => dATP/dGTP/dCTP/dUTP (module M00053, partly present):
1. ADP => dADP. Reaction R02017. No gene is listed for this step.
2. dADP <=> dATP. ATP + dADP <=> ADP + dATP (R01137, EC 2.7.4.6). Catalysed by nucleoside-diphosphate kinase: Desgi_0160.
3. New starting compound: GDP => dGDP. Reaction R02019. No gene is listed for this step.
4. dGDP <=> dGTP. ATP + dGDP <=> ADP + dGTP (R01857, EC 2.7.4.6). Catalysed by nucleoside-diphosphate kinase: Desgi_0160.
5. New starting compound: CDP => dCDP. Reaction R02024. No gene is listed for this step.
6. dCDP <=> dCTP. ATP + dCDP <=> ADP + dCTP (R02326, EC 2.7.4.6). Catalysed by nucleoside-diphosphate kinase: Desgi_0160.
7. New starting compound: UDP <=> dUDP. Reaction R02018. No gene is listed for this step.
8. dUDP <=> dUTP. Reaction R02331 (Desgi_0160), as in step 2 of module M00938.

Guanine ribonucleotide degradation, GMP => Urate (module M00959, partly present):
1. GMP => Guanosine. GMP + H2O <=> Guanosine + Orthophosphate (R01227, EC 3.1.3.5). Catalysed by 5'/3'-nucleotidase: Desgi_2002.
2. Guanosine <=> Guanine. Guanosine + Orthophosphate <=> Guanine + alpha-D-Ribose 1-phosphate (R02147, EC 2.4.2.1). Catalysed by purine-nucleoside/S-methyl-5'-thioadenosine phosphorylase / adenosine deaminase: Desgi_3627.
3. Guanine => Xanthine. Reaction R01676. No gene is listed for this step.
4. Xanthine => Urate. Reaction R02103 (Desgi_3592, Desgi_0753), as in step 7 of module M00958.

Further reactions:
* Adenine => Hypoxanthine. Adenine + H2O <=> Hypoxanthine + Ammonia (R01244, EC 3.5.4.2). Catalysed by adenine deaminase: Desgi_1432, Desgi_1435, Desgi_3802, Desgi_4116, Desgi_4129.
* Hypoxanthine => IMP. IMP + Diphosphate <=> Hypoxanthine + 5-Phospho-alpha-D-ribose 1-diphosphate (R01132, EC 2.4.2.8). Catalysed by hypoxanthine phosphoribosyltransferase: Desgi_2506.
* dGTP => Deoxyguanosine. dGTP + H2O <=> Deoxyguanosine + Triphosphate (R01856, EC 3.1.5.1). Catalysed by dGTPase: Desgi_1376.
* dGMP => Deoxyguanosine. dGMP + H2O <=> Deoxyguanosine + Orthophosphate (R01968, EC 3.1.3.5). Catalysed by 5'/3'-nucleotidase: Desgi_2002.
* Guanine => GMP. GMP + Diphosphate <=> Guanine + 5-Phospho-alpha-D-ribose 1-diphosphate (R01229, EC 2.4.2.22, 2.4.2.8). Catalysed by hypoxanthine phosphoribosyltransferase: Desgi_2506; xanthine phosphoribosyltransferase: Desgi_2100.
* dGMP <=> dGDP. ATP + dGMP <=> ADP + dGDP (R02090, EC 2.7.4.8). Catalysed by guanylate kinase: Desgi_2997.
* Uracil => UMP. UMP + Diphosphate <=> Uracil + 5-Phospho-alpha-D-ribose 1-diphosphate (R00966, EC 2.4.2.9). Catalysed by uracil phosphoribosyltransferase: Desgi_0874; pyrimidine operon attenuation protein / uracil phosphoribosyltransferase: Desgi_3056.
* UMP => Uridine. UMP + H2O <=> Uridine + Orthophosphate (R00963, EC 3.1.3.5). Catalysed by 5'/3'-nucleotidase: Desgi_2002.
* Uridine => UMP. ATP + Uridine <=> ADP + UMP (R00964, EC 2.7.1.48). Catalysed by uridine kinase: Desgi_4095.
* Uridine => UMP. GTP + Uridine <=> GDP + UMP (R00968, EC 2.7.1.48). Catalysed by uridine kinase: Desgi_4095.
* Uridine <=> Uracil. Uridine + Orthophosphate <=> Uracil + alpha-D-Ribose 1-phosphate (R01876, EC 2.4.2.2). Catalysed by pyrimidine-nucleoside phosphorylase: Desgi_2575.
* CMP => Cytidine. CMP + H2O <=> Cytidine + Orthophosphate (R00511, EC 3.1.3.5). Catalysed by 5'/3'-nucleotidase: Desgi_2002.
* Cytidine => CMP. ATP + Cytidine <=> ADP + CMP (R00513, EC 2.7.1.48). Catalysed by uridine kinase: Desgi_4095.
* CMP <=> CDP. ATP + CMP <=> ADP + CDP (R00512, EC 2.7.4.25). Catalysed by CMP/dCMP kinase: Desgi_2544.
* Cytidine => CMP. GTP + Cytidine <=> GDP + CMP (R00517, EC 2.7.1.48). Catalysed by uridine kinase: Desgi_4095.
* Cytidine => Uridine. Cytidine + H2O <=> Uridine + Ammonia (R01878, EC 3.5.4.5). Catalysed by cytidine deaminase: Desgi_1351.
* Cytidine <=> Cytosine. Cytidine + Orthophosphate <=> Cytosine + alpha-D-Ribose 1-phosphate (R02296, EC 2.4.2.2). Catalysed by pyrimidine-nucleoside phosphorylase: Desgi_2575.
* dCMP => dUMP. dCMP + H2O <=> dUMP + Ammonia (R01663, EC 3.5.4.12). Catalysed by dCMP deaminase: Desgi_4613.
* dUMP => dUDP. ATP + dUMP <=> ADP + dUDP (R02098, EC 2.7.4.9). Catalysed by dTMP kinase: Desgi_0091.
* dUMP => Deoxyuridine. dUMP + H2O <=> Deoxyuridine + Orthophosphate (R02102, EC 3.1.3.5). Catalysed by 5'/3'-nucleotidase: Desgi_2002.
* dCMP => Deoxycytidine. dCMP + H2O <=> Deoxycytidine + Orthophosphate (R01664, EC 3.1.3.5). Catalysed by 5'/3'-nucleotidase: Desgi_2002.
* dCMP <=> dCDP. ATP + dCMP <=> ADP + dCDP (R01665, EC 2.7.4.25). Catalysed by CMP/dCMP kinase: Desgi_2544.
* Deoxycytidine => Deoxyuridine. Deoxycytidine + H2O <=> Deoxyuridine + Ammonia (R02485, EC 3.5.4.5). Catalysed by cytidine deaminase: Desgi_1351.
* dTMP => Thymidine. dTMP + H2O <=> Thymidine + Orthophosphate (R01569, EC 3.1.3.5). Catalysed by 5'/3'-nucleotidase: Desgi_2002.
* Thymidine <=> Thymine. Thymidine + Orthophosphate <=> Thymine + 2-Deoxy-D-ribose 1-phosphate (R01570, EC 2.4.2.2). Catalysed by pyrimidine-nucleoside phosphorylase: Desgi_2575.
* dTTP => dTMP. dTTP + H2O <=> dTMP + Diphosphate (R11323, EC 3.6.1.-). Catalysed by nucleoside triphosphate pyrophosphatase: Desgi_3306.
* Adenosine <=> Adenine. Adenosine + Orthophosphate <=> Adenine + alpha-D-Ribose 1-phosphate (R01561, EC 2.4.2.1). Catalysed by purine-nucleoside/S-methyl-5'-thioadenosine phosphorylase / adenosine deaminase: Desgi_3627.
* Xanthine => Xanthosine 5'-phosphate. Xanthosine 5'-phosphate + Diphosphate <=> Xanthine + 5-Phospho-alpha-D-ribose 1-diphosphate (R02142, EC 2.4.2.22, 2.4.2.8). Catalysed by hypoxanthine phosphoribosyltransferase: Desgi_2506; xanthine phosphoribosyltransferase: Desgi_2100.
* Xanthosine 5'-phosphate => Xanthosine. Xanthosine 5'-phosphate + H2O <=> Xanthosine + Orthophosphate (R02719, EC 3.1.3.5). Catalysed by 5'/3'-nucleotidase: Desgi_2002.
* ATP => dATP. ATP + Formate <=> dATP + CO2 + H2O (R11634, EC 1.1.98.6). Catalysed by ribonucleoside-triphosphate reductase (formate): Desgi_3632.
* GTP => dGTP. GTP + Formate <=> dGTP + CO2 + H2O (R11633, EC 1.1.98.6). Catalysed by ribonucleoside-triphosphate reductase (formate): Desgi_3632.
* UTP => UMP. UTP + H2O <=> UMP + Diphosphate (R00662, EC 3.6.1.-). Catalysed by nucleoside triphosphate pyrophosphatase: Desgi_3306.
* UTP => dUTP. UTP + Formate <=> dUTP + CO2 + H2O (R11635, EC 1.1.98.6). Catalysed by ribonucleoside-triphosphate reductase (formate): Desgi_3632.
* CTP => CMP. CTP + H2O <=> CMP + Diphosphate (R00515, EC 3.6.1.-). Catalysed by nucleoside triphosphate pyrophosphatase: Desgi_3306.
* CTP => dCTP. CTP + Formate <=> dCTP + CO2 + H2O (R11636, EC 1.1.98.6). Catalysed by ribonucleoside-triphosphate reductase (formate): Desgi_3632.
* XTP => Xanthosine 5'-phosphate. XTP + H2O <=> Xanthosine 5'-phosphate + Diphosphate (R02720, EC 3.6.1.66). Catalysed by XTP/dITP diphosphohydrolase: Desgi_2181, Desgi_4325.
* dIDP <=> dITP. ATP + dIDP <=> ADP + dITP (R03530, EC 2.7.4.6). Catalysed by nucleoside-diphosphate kinase: Desgi_0160.
* dITP => 2'-Deoxyinosine 5'-phosphate. dITP + H2O <=> 2'-Deoxyinosine 5'-phosphate + Diphosphate (R03531, EC 3.6.1.66). Catalysed by XTP/dITP diphosphohydrolase: Desgi_2181, Desgi_4325.
* 2'-Deoxyinosine 5'-phosphate => Deoxyinosine. 2'-Deoxyinosine 5'-phosphate + H2O <=> Deoxyinosine + Orthophosphate (R12958, EC 3.1.3.5). Catalysed by 5'/3'-nucleotidase: Desgi_2002.
* IDP <=> ITP. ATP + IDP <=> ADP + ITP (R00722, EC 2.7.4.6). Catalysed by nucleoside-diphosphate kinase: Desgi_0160.
* dAMP <=> dADP. ATP + dAMP <=> ADP + dADP (R01547, EC 2.7.4.3). Catalysed by adenylate kinase: Desgi_2013.
* dAMP => Deoxyadenosine. dAMP + H2O <=> Deoxyadenosine + Orthophosphate (R02088, EC 3.1.3.5). Catalysed by 5'/3'-nucleotidase: Desgi_2002.

Modules complete in this genome:
* Adenine ribonucleotide biosynthesis, IMP => ADP,ATP (M00049)
* Guanine ribonucleotide biosynthesis, IMP => GDP,GTP (M00050)
* Pyrimidine ribonucleotide biosynthesis, UMP => UDP/UTP,CDP/CTP (M00052)
